AGORA2 Staphylococcus aureus subsp aureus CIG1770: Nucleotide salvage pathway
Organism: Staphylococcus aureus subsp aureus CIG1770
4 reactions and 4 genes.

reaction | equation | compartment | EC | gene rule | PMID
Adenine Phosphoribosyltransferase | Adenine + 5-Phospho-alpha-D-ribose 1-diphosphate → AMP + Diphosphate | cytosol | 2.4.2.7, 2.4.2.8 | DH46_RS15345 | -
Guanine Phosphoribosyltransferase | Guanine + 5-Phospho-alpha-D-ribose 1-diphosphate → GMP + Diphosphate | cytosol | 2.4.2.22, 2.4.2.7, 2.4.2.8 | DH46_RS09215 | -
Hypoxanthine Phosphoribosyltransferase (Hypoxanthine) | Hypoxanthine + 5-Phospho-alpha-D-ribose 1-diphosphate → IMP + Diphosphate | cytosol | 2.4.2.8 | DH46_RS09215 | -
uracil phosphoribosyltransferase | 5-Phospho-alpha-D-ribose 1-diphosphate + uracil → Diphosphate + UMP | cytosol | 2.4.2.9 | DH46_RS12590 and (DH46_RS12590 or DH46_RS18235) | -